One subsystem of AGORA 1.03 Geobacillus stearothermophilus ATCC 7953, a genome-scale metabolic model of Geobacillus stearothermophilus ATCC 7953: 3 reactions and 8 genes.

1. Superoxide Dismutase, EC 1.15.1.1
   2 proton + 2 superoxide → Hydrogen peroxide + O2  (cytosol)
   Genes: g.241233.CDS.1539 or g.241233.CDS.2680 or g.241233.CDS.2664

2. hydrogen peroxide reductase (thioredoxin), EC 1.11.1.15, 1.11.1.16
   Hydrogen peroxide + Reduced thioredoxin → 2 Water + Oxidized thioredoxin  (cytosol)
   Genes: g.241233.CDS.2279 or g.241233.CDS.382 or g.241233.CDS.247 or g.241233.CDS.1088

3. Hydrogen-Peroxide:Hydrogen-Peroxide Oxidoreductase Ec:1.11.1.6
   2 Hydrogen peroxide → 2 Water + O2  (cytosol)
   Genes: g.241233.CDS.471 or g.241233.CDS.471

Subsystem: ROS detoxification